Lipopolysaccharide biosynthesis in Pseudomonas aeruginosa
Subsystem of Pseudomonas_aeruginosa_W16407_SEED_model (liaochen1988/Source_code_for_Pseudomonas_Metabolomics_Paper), a genome-scale metabolic model of Pseudomonas aeruginosa. It holds 18 reactions and 14 genes.
The model file names no subsystems; reactions are grouped by the subsystem or pathway that their identifiers have in BiGG, VMH, KEGG or MetaCyc, so a group may be only a fragment of its pathway.

- H2O + Phosphoenolpyruvate + D-Arabinose5-phosphate => Phosphate + 3-Deoxy-D-manno-octulosonate8-phosphate in the cytosol_0. phosphoenolpyruvate D arabinose 5 phosphate C 1 carboxyvinyltransferase phosphate hydrolysing 2 carboxy 2 oxoethyl forming (EC 2.5.1.55, 4.1.2.16), encoded by fig|287.6633.peg.1451.
- H2O + 3-Deoxy-D-manno-octulosonate8-phosphate => Phosphate + KDO in the cytosol_0. 3-Deoxy-D-manno-octulosonate-8-phosphate 8-phosphohydrolase (EC 3.1.3.45), encoded by fig|287.6633.peg.5141.
- CTP + KDO => PPi + H+ + CMP-KDO in the cytosol_0. CTP:3-deoxy-D-manno-octulosonate cytidylyltransferase (EC 2.7.7.38), encoded by fig|287.6633.peg.2221 or (fig|287.6633.peg.1435 or fig|287.6633.peg.2859).
- CMP-KDO + KDO-lipid IV(A) => H+ + kdo2-lipid iva + CMP in the cytosol_0. CMP 3 deoxy D manno oct 2 ulosonate KDO lipid IVA 3 deoxy D manno oct 2 ulosonate transferase (EC 2.4.99.13), encoded by unknown gene.
- kdo2-lipid iva + Dodecanoyl-ACP => Lauroyl-KDO2-lipid IV(A) + ACP in the cytosol_0. Endotoxin Synthesis (lauroyl transferase) (EC 2.3.1.-, 2.3.1.241), encoded by fig|287.6633.peg.11 or fig|287.6633.peg.1943.
- Lauroyl-KDO2-lipid IV(A) + Myristoyl-ACP => ACP + kdo2-lipid a in the cytosol_0. Endotoxin Synthesis (myristoyl transferase) (EC 2.3.1.-), encoded by unknown gene.
- CMP-KDO + Lipid IV(A) => CMP + KDO-lipid IV(A) + H+ in the cytosol_0. CMP 3 deoxy D manno oct 2 ulosonate lipid IVA 3 deoxy D manno oct 2 ulosonate transferase (EC 2.4.99.12), encoded by unknown gene.
- UDP-N-acetylglucosamine + H+ + HMA => UDP-3-O-(beta-hydroxymyristoyl)-N-acetylglucosamine + ACP in the cytosol_0. 3 Hydroxytetradecanoly acyl carrier protein UDP N acetyl glucosamine 3 O 3 hydroxytetradecanoyltransferase (EC 2.3.1.129), encoded by fig|287.6633.peg.1443.
- H2O + UDP-3-O-(beta-hydroxymyristoyl)-N-acetylglucosamine <=> Acetate + UDP-3-O-(beta-hydroxymyristoyl)-D-glucosamine in the cytosol_0. UDP 3 O 3R 3 hydroxymyristoyl N acetylglucosamine amidohydrolase (EC 3.5.1.108), encoded by fig|287.6633.peg.5086.
- UDP-3-O-(beta-hydroxymyristoyl)-D-glucosamine + HMA => UDP-2,3-bis(3-hydroxytetradecanoyl)glucosamine + ACP in the cytosol_0. 3R 3 hydroxymyristoyl acyl carrier protein UDP 3 O 3R 3 hydroxymyristoyl alpha D glucosamine N acetyltransferase (EC 2.3.1.191), encoded by fig|287.6633.peg.1441.
- UDP-2,3-bis(3-hydroxytetradecanoyl)glucosamine + Lipid X <=> UDP + Lipid A disaccharide in the cytosol_0. UDP 2 3 bis3 hydroxytetradecanoylglucosamine 2 3 bis 3 hydroxytetradecanoyl alpha D glucosaminyl 1 phosphate 2 3 bis3 hydroxytetradecanoyl glucosaminyltransferase (EC 2.4.1.182), encoded by fig|287.6633.peg.1444.
- ATP + Lipid A disaccharide <=> ADP + H+ + Lipid IV(A) in the cytosol_0. ATP 2 3 2 3 tetrakis3 hydroxytetradecanoyl D glucosaminyl beta D 1 6 glucosaminyl alpha phosphate 4 O phosphotransferase (EC 2.7.1.130), encoded by fig|287.6633.peg.2219.
- H2O + UDP-2,3-bis(3-hydroxytetradecanoyl)glucosamine => 2 H+ + UMP + Lipid X in the cytosol_0. UDP 2 3 bis3R 3 hydroxymyristoyl alpha D glucosamine 2 3 bis3R 3 hydroxymyristoyl beta D glucosaminyl 1 phosphate phosphohydrolase (EC 3.6.1.54), encoded by fig|287.6633.peg.3784.
- Sedoheptulose7-phosphate => D-Glycero-D-manno-heptose7-phosphate in the cytosol_0. D glycero beta D manno heptose 7 phosphate aldose ketose isomerase (EC 5.3.1.28), encoded by unknown gene.
- ATP + D-Glycero-D-manno-heptose7-phosphate => ADP + H+ + D-Glycero-D-manno-heptose1-7-bisphosphate in the cytosol_0. ATP D glycero beta D manno heptose 7 phosphate 1 phosphotransferase (EC 2.7.1.167), encoded by unknown gene.
- H2O + D-Glycero-D-manno-heptose1-7-bisphosphate => D-Glycero-D-manno-heptose1-phosphate + Phosphate in the cytosol_0. D glycero beta D manno heptose 1 7 bisphosphate 7 phosphohydrolase (EC 3.1.3.82), encoded by unknown gene.
- D-Glycero-D-manno-heptose1-phosphate + ATP => PPi + ADP-D-glycero-D-manno-heptose in the cytosol_0. ATP D glycero beta D manno heptose 1 phosphate adenylyltransferase (EC 2.7.7.70), encoded by unknown gene.
- ADP-D-glycero-D-manno-heptose <=> ADP-L-glycero-D-manno-heptose in the cytosol_0. ADP-D-glycero-D-manno-heptose 6-epimerase (EC 5.1.3.20), encoded by fig|287.6633.peg.1834.

Genes: fig|287.6633.peg.2219, fig|287.6633.peg.1451, fig|287.6633.peg.5141, fig|287.6633.peg.1444, fig|287.6633.peg.1441, fig|287.6633.peg.5086, fig|287.6633.peg.2221, fig|287.6633.peg.1435, fig|287.6633.peg.2859, fig|287.6633.peg.11, fig|287.6633.peg.1943, fig|287.6633.peg.1443, fig|287.6633.peg.3784, fig|287.6633.peg.1834